filtered-Reactions.tbl (DriesClose/Validation-PaRMMoSaHN): Rubisco shunt
Organism: an organism or community that the file does not name
20 reactions and 9 genes.

1. 2-phospho-D-glycerate hydro-lyase (phosphoenolpyruvate-forming), EC 4.2.1.11
   2-Phospho-D-glycerate <-> H2O + Phosphoenolpyruvate  (cytosol)
   Genes: HFBJIN_03275 or HFBJIN_14035

2. ATP:pyruvate 2-O-phosphotransferase, EC 2.7.1.40
   H+ + ADP + Phosphoenolpyruvate -> Pyruvate + ATP  (cytosol)
   Genes: HFBJIN_02740 or HFBJIN_24670

3. GTP:pyruvate 2-O-phosphotransferase, EC 2.7.1.40
   H+ + Phosphoenolpyruvate + GDP -> Pyruvate + GTP  (cytosol)
   Genes: HFBJIN_02740 or HFBJIN_24670

4. CTP:pyruvate 2-O-phosphotransferase, EC 2.7.1.40
   H+ + Phosphoenolpyruvate + CDP -> Pyruvate + CTP  (cytosol)
   Genes: HFBJIN_02740 or HFBJIN_24670

5. UTP:pyruvate 2-O-phosphotransferase, EC 2.7.1.40
   H+ + UDP + Phosphoenolpyruvate -> Pyruvate + UTP  (cytosol)
   Genes: HFBJIN_02740 or HFBJIN_24670

6. ITP:pyruvate 2-O-phosphotransferase, EC 2.7.1.40
   H+ + Phosphoenolpyruvate + IDP -> Pyruvate + ITP  (cytosol)
   Genes: HFBJIN_02740 or HFBJIN_24670

7. dATP:pyruvate 2-O-phosphotransferase, EC 2.7.1.40
   H+ + Phosphoenolpyruvate + dADP -> Pyruvate + dATP  (cytosol)
   Genes: HFBJIN_02740 or HFBJIN_24670

8. dGTP:pyruvate 2-O-phosphotransferase, EC 2.7.1.40
   H+ + Phosphoenolpyruvate + dGDP -> Pyruvate + dGTP  (cytosol)
   Genes: HFBJIN_02740 or HFBJIN_24670

9. NTP:pyruvate O2-phosphotransferase, EC 2.7.1.40
   H+ + Phosphoenolpyruvate + NDP -> Pyruvate + NTP  (cytosol)
   Genes: HFBJIN_02740 or HFBJIN_24670

10. 2-Phospho-D-glycerate 2,3-phosphomutase, EC 5.4.2.12
   2-Phospho-D-glycerate <-> 3-Phosphoglycerate  (cytosol)
   Genes: HFBJIN_03265 or HFBJIN_09090

11. 3-Phospho-D-erythronate hydro-lyase, EC 4.2.1.11
   3-Phospho-D-erythronate <-> H2O + Phosphoenol-4-deoxy-3-tetrulosonate  (cytosol)
   Genes: HFBJIN_03275 or HFBJIN_14035

12. D-Fructose 6-phosphate:D-glyceraldehyde-3-phosphate glycolaldehyde transferase, EC 2.2.1.1
   D-fructose-6-phosphate + Glyceraldehyde3-phosphate <-> D-Xylulose5-phosphate + D-Erythrose4-phosphate  (cytosol)
   Genes: HFBJIN_12430 or HFBJIN_22695 or HFBJIN_23575

13. Sedoheptulose-7-phosphate:D-glyceraldehyde-3-phosphate glycolaldehyde transferase, EC 2.2.1.1
   Glyceraldehyde3-phosphate + Sedoheptulose7-phosphate <-> ribose-5-phosphate + D-Xylulose5-phosphate  (cytosol)
   Genes: HFBJIN_12430 or HFBJIN_22695 or HFBJIN_23575

14. sedoheptulose-7-phosphate:D-glyceraldehyde-3-phosphate glycolaldehydetransferase, EC 2.2.1.1
   ribose-5-phosphate + Aminofructose 6-phosphate <-> Sedoheptulose7-phosphate + Iminoerythrose 4-phosphate  (cytosol)
   Genes: HFBJIN_12430 or HFBJIN_22695 or HFBJIN_23575

15. D-Sedoheptulose-7-phosphate:thiamin diphosphate glycolaldehydetransferase, EC 2.2.1.1
   TPP + Sedoheptulose7-phosphate <-> ribose-5-phosphate + 2-(1,2-Dihydroxyethyl)-TPP  (cytosol)
   Genes: HFBJIN_12430 or HFBJIN_22695 or HFBJIN_23575

16. D-xylulose-5-phosphate:thiamin diphosphate glycolaldehydetransferase, EC 2.2.1.1
   TPP + D-Xylulose5-phosphate <-> Glyceraldehyde3-phosphate + 2-(1,2-Dihydroxyethyl)-TPP  (cytosol)
   Genes: HFBJIN_12430 or HFBJIN_22695 or HFBJIN_23575

17. Sedoheptulose-7-phosphate:D-glyceraldehyde-3-phosphate glycolaldehyde transferase, EC 2.2.1.1
   Glyceraldehyde3-phosphate + Sedoheptulose7-phosphate <-> D-Xylulose5-phosphate + alpha-D-Ribose 5-phosphate  (cytosol)
   Genes: HFBJIN_12430 or HFBJIN_22695 or HFBJIN_23575

18. beta-D-Fructose 6-phosphate:D-glyceraldehyde-3-phosphate glycolaldehyde transferase, EC 2.2.1.1
   Glyceraldehyde3-phosphate + 6-O-phosphonato-beta-D-fructofuranose <-> D-Xylulose5-phosphate + D-Erythrose4-phosphate  (cytosol)
   Genes: HFBJIN_12430 or HFBJIN_22695 or HFBJIN_23575

19. sedoheptulose-7-phosphate:D-glyceraldehyde-3-phosphate glycolaldehydetransferase, EC 2.2.1.1
   Aminofructose 6-phosphate + alpha-D-Ribose 5-phosphate <-> Sedoheptulose7-phosphate + Iminoerythrose 4-phosphate  (cytosol)
   Genes: HFBJIN_12430 or HFBJIN_22695 or HFBJIN_23575

20. D-Sedoheptulose-7-phosphate:thiamin diphosphate glycolaldehydetransferase, EC 2.2.1.1
   TPP + Sedoheptulose7-phosphate <-> 2-(1,2-Dihydroxyethyl)-TPP + alpha-D-Ribose 5-phosphate  (cytosol)
   Genes: HFBJIN_12430 or HFBJIN_22695 or HFBJIN_23575